Aminobenzoate degradation in Metamycoplasma hominis
Subsystem of 2098.79 (emmamglass/PATHGENN), a genome-scale metabolic model of Metamycoplasma hominis. It holds 3 reactions and 2 genes.
The model file names no subsystems; reactions are grouped by the subsystem or pathway that their identifiers have in BiGG, VMH, KEGG or MetaCyc, so a group may be only a fragment of its pathway.
The model names genes by KEGG entries, such as lagg:B0E33_10030. These are probably homologs, not this organism's own genes.

1. Acylamide aminohydrolase, EC 3.5.1.4
   Benzamide + H2O → Benzoate + NH3  (cytosol)
   Genes: lagg:B0E33_10030 or vei:Veis_0353

2. rxn03592, EC 1.14.12.-
   Protocatechuate + NH3 → O2 + ABEE + 3 H+  (cytosol)

3. rxn03882, EC 6.4.1.-
   Phenylphosphate + H2O + CO2 → Phosphate + H+ + 4-Hydroxybenzoate  (cytosol)

Genes: lagg:B0E33_10030, vei:Veis_0353